A KEGG organism pathway
Organism: Pichia kudriavzevii (Eukaryotes > Fungi > Ascomycetes > Pichiomycetes) (part 3 of 3)
Derived from the reference map by orthology, which does not show that the pathway is active here.

Further reactions
- 4-Hydroxy-3-polyprenylbenzoate <=> 3,4-Dihydroxy-5-polyprenylbenzoate. 4-Hydroxy-3-polyprenylbenzoate + 2 Reduced [2Fe-2S] ferredoxin + Oxygen + 2 H+ <=> 3,4-Dihydroxy-5-polyprenylbenzoate + 2 Oxidized [2Fe-2S] ferredoxin + H2O (R08770, EC 1.14.15.45). Catalysed by 4-hydroxy-3-polyprenylbenzoate 5-hydroxylase / 2-methoxy-6-polyprenylphenol 4-hydroxylase: C5L36_0B03390.
- 3,4-Dihydroxy-5-polyprenylbenzoate <=> 3-Methoxy-4-hydroxy-5-polyprenylbenzoate. 3,4-Dihydroxy-5-polyprenylbenzoate + S-Adenosyl-L-methionine <=> 3-Methoxy-4-hydroxy-5-polyprenylbenzoate + S-Adenosyl-L-homocysteine (R08771, EC 2.1.1.114). Catalysed by polyprenyldihydroxybenzoate methyltransferase / 3-demethylubiquinol 3-O-methyltransferase: C5L36_0C07580.
- 3-Methoxy-4-hydroxy-5-polyprenylbenzoate <=> 2-Polyprenyl-6-methoxyphenol. 3-Methoxy-4-hydroxy-5-polyprenylbenzoate <=> 2-Polyprenyl-6-methoxyphenol + CO2 (R08772, EC 4.1.1.130). Catalysed by 4-hydroxy-3-methoxy-5-polyprenylbenzoate decarboxylase: C5L36_0A06510.
- 2-Polyprenyl-6-methoxyphenol <=> 2-Polyprenyl-6-methoxy-1,4-benzoquinone. 2-Polyprenyl-6-methoxyphenol + Oxygen <=> 2-Polyprenyl-6-methoxy-1,4-benzoquinone + H2O (R08773, EC 1.14.13.-). Catalysed by 4-hydroxy-3-polyprenylbenzoate 5-hydroxylase / 2-methoxy-6-polyprenylphenol 4-hydroxylase: C5L36_0B03390.
- 2-Polyprenyl-6-methoxy-1,4-benzoquinone <=> 2-Polyprenyl-3-methyl-6-methoxy-1,4-benzoquinone. 2-Polyprenyl-6-methoxy-1,4-benzoquinone + S-Adenosyl-L-methionine <=> 2-Polyprenyl-3-methyl-6-methoxy-1,4-benzoquinone + S-Adenosyl-L-homocysteine (R08774). Catalysed by 2-methoxy-6-polyprenyl-1,4-benzoquinol methylase: C5L36_0C02760.
- 2-Polyprenyl-3-methyl-6-methoxy-1,4-benzoquinone <=> 2-Polyprenyl-3-methyl-5-hydroxy-6-methoxy-1,4-benzoquinone. 2-Polyprenyl-3-methyl-6-methoxy-1,4-benzoquinone + Reduced acceptor + Oxygen <=> 2-Polyprenyl-3-methyl-5-hydroxy-6-methoxy-1,4-benzoquinone + Acceptor + H2O (R08775, EC 1.14.13.-). Catalysed by 3-demethoxyubiquinol 3-hydroxylase: C5L36_0A07340.
- 2-Polyprenyl-3-methyl-5-hydroxy-6-methoxy-1,4-benzoquinone <=> Ubiquinone. 2-Polyprenyl-3-methyl-5-hydroxy-6-methoxy-1,4-benzoquinone + S-Adenosyl-L-methionine <=> Ubiquinone + S-Adenosyl-L-homocysteine (R08781, EC 2.1.1.64). Catalysed by polyprenyldihydroxybenzoate methyltransferase / 3-demethylubiquinol 3-O-methyltransferase: C5L36_0C07580.
- D-Fructose 6-phosphate <=> D-Fructose 1,6-bisphosphate. ATP + D-Fructose 6-phosphate <=> ADP + D-Fructose 1,6-bisphosphate (R00756, EC 2.7.1.11). Catalysed by 6-phosphofructokinase 1: C5L36_0A07390, C5L36_0E01970.
- D-Fructose 1,6-bisphosphate <=> Glycerone phosphate + D-Glyceraldehyde 3-phosphate (R01068, EC 4.1.2.13). Catalysed by fructose-bisphosphate aldolase, class II: C5L36_0C08600.
- D-Glyceraldehyde 3-phosphate <=> Glycerone phosphate (R01015, EC 5.3.1.1). Catalysed by triosephosphate isomerase (TIM): C5L36_0A00870.
- D-Glyceraldehyde 3-phosphate <=> 3-Phospho-D-glyceroyl phosphate. D-Glyceraldehyde 3-phosphate + Orthophosphate + NAD+ <=> 3-Phospho-D-glyceroyl phosphate + NADH + H+ (R01061, EC 1.2.1.12). Catalysed by glyceraldehyde 3-phosphate dehydrogenase (phosphorylating): C5L36_0A12800.
- D-Glyceraldehyde 3-phosphate + D-Fructose 6-phosphate <=> D-Erythrose 4-phosphate + D-Xylulose 5-phosphate. D-Fructose 6-phosphate + D-Glyceraldehyde 3-phosphate <=> D-Erythrose 4-phosphate + D-Xylulose 5-phosphate (R01067, EC 2.2.1.1). Catalysed by transketolase: C5L36_0C01550.
- D-Glyceraldehyde 3-phosphate + Sedoheptulose 7-phosphate <=> D-Xylulose 5-phosphate + D-Ribose 5-phosphate. Sedoheptulose 7-phosphate + D-Glyceraldehyde 3-phosphate <=> D-Ribose 5-phosphate + D-Xylulose 5-phosphate (R01641, EC 2.2.1.1). Catalysed by transketolase: C5L36_0C01550.
- D-Ribose 5-phosphate <=> 5-Phospho-alpha-D-ribose 1-diphosphate. ATP + D-Ribose 5-phosphate <=> AMP + 5-Phospho-alpha-D-ribose 1-diphosphate (R01049, EC 2.7.6.1). Catalysed by ribose-phosphate pyrophosphokinase: C5L36_0A04020, C5L36_0A11150, C5L36_0C08160, C5L36_0D03890.
- D-Ribose 5-phosphate <=> D-Ribulose 5-phosphate (R01056, EC 5.3.1.6). Catalysed by ribose 5-phosphate isomerase A: C5L36_0C03650.
- D-Glyceraldehyde 3-phosphate + Sedoheptulose 7-phosphate <=> D-Erythrose 4-phosphate + D-Fructose 6-phosphate. Sedoheptulose 7-phosphate + D-Glyceraldehyde 3-phosphate <=> D-Erythrose 4-phosphate + D-Fructose 6-phosphate (R08575, EC 2.2.1.2). Catalysed by transaldolase: C5L36_0B01030.
- D-Fructose 6-phosphate <=> D-Fructose 1,6-bisphosphate. D-Fructose 1,6-bisphosphate + H2O <=> D-Fructose 6-phosphate + Orthophosphate (R00762, EC 3.1.3.11). Catalysed by fructose-1,6-bisphosphatase I: C5L36_0C05620.
- L-2-Aminoadipate <=> 2-Oxoadipate. L-2-Aminoadipate + 2-Oxoglutarate <=> 2-Oxoadipate + L-Glutamate (R01939, EC 2.6.1.39). Catalysed by aromatic amino acid aminotransferase I / 2-aminoadipate transaminase: C5L36_0A12110, C5L36_0E01100.
- 2-Oxoadipate <=> Glutaryl-CoA. 2-Oxoadipate + CoA + NAD+ <=> Glutaryl-CoA + CO2 + NADH + H+ (R01933, EC 1.2.1.-). Catalysed by dihydrolipoyl dehydrogenase: C5L36_0A06300; 2-oxoglutarate dehydrogenase E2 component (dihydrolipoamide succinyltransferase): C5L36_0D06400.
- L-2-Aminoadipate <=> L-2-Aminoadipate adenylate. L-2-Aminoadipate + ATP <=> L-2-Aminoadipate adenylate + Diphosphate (R03098, EC 1.2.1.95). Catalysed by L-2-aminoadipate reductase: C5L36_0B12020.
- L-2-Aminoadipate adenylate <=> alpha-Aminoadipoyl-S-acyl enzyme. L-2-Aminoadipate adenylate + Holo-Lys2 <=> alpha-Aminoadipoyl-S-acyl enzyme + AMP (R04863, EC 1.2.1.95). Catalysed by L-2-aminoadipate reductase: C5L36_0B12020.
- alpha-Aminoadipoyl-S-acyl enzyme <=> L-2-Aminoadipate 6-semialdehyde. alpha-Aminoadipoyl-S-acyl enzyme + NADPH + H+ <=> L-2-Aminoadipate 6-semialdehyde + Holo-Lys2 + NADP+ (R04390, EC 1.2.1.95). Catalysed by L-2-aminoadipate reductase: C5L36_0B12020.
- N6-(L-1,3-Dicarboxypropyl)-L-lysine <=> L-Lysine. N6-(L-1,3-Dicarboxypropyl)-L-lysine + NAD+ + H2O <=> L-Lysine + 2-Oxoglutarate + NADH + H+ (R00715, EC 1.5.1.7). Catalysed by saccharopine dehydrogenase (NAD+, L-lysine forming): C5L36_0C04460.
- L-2-Aminoadipate 6-semialdehyde <=> N6-(L-1,3-Dicarboxypropyl)-L-lysine. N6-(L-1,3-Dicarboxypropyl)-L-lysine + NADP+ + H2O <=> L-Glutamate + L-2-Aminoadipate 6-semialdehyde + NADPH + H+ (R02315, EC 1.5.1.10). Catalysed by saccharopine dehydrogenase (NADP+, L-glutamate forming): C5L36_0E03900.
- Cephalosporin C <=> (7R)-7-(5-Carboxy-5-oxopentanoyl)aminocephalosporinate. Cephalosporin C + H2O + Oxygen <=> (7R)-7-(5-Carboxy-5-oxopentanoyl)aminocephalosporinate + Ammonia + Hydrogen peroxide (R07400, EC 1.4.3.3). Catalysed by D-amino-acid oxidase: C5L36_0A09980, C5L36_0B10275, C5L36_0C03060, C5L36_0C04650, C5L36_0C04660, C5L36_0C07960.
- S-Adenosyl-L-methionine <=> S-Adenosylmethioninamine. S-Adenosyl-L-methionine + H+ <=> S-Adenosylmethioninamine + CO2 (R00178, EC 4.1.1.50). Catalysed by S-adenosylmethionine decarboxylase: C5L36_0A08100.
- L-Arginine <=> Urea + L-Ornithine. L-Arginine + H2O <=> L-Ornithine + Urea (R00551, EC 3.5.3.1). Catalysed by arginase: C5L36_0B00480.
- Urea <=> Urea-1-carboxylate. ATP + Urea + HCO3- <=> ADP + Orthophosphate + Urea-1-carboxylate (R00774, EC 6.3.4.6). Catalysed by urea/guanidine carboxylase: C5L36_0A05680; urea carboxylase / allophanate hydrolase: C5L36_0B06440.
- Urea-1-carboxylate <=> CO2. Urea-1-carboxylate + H2O <=> 2 CO2 + 2 Ammonia (R00005, EC 3.5.1.54). Catalysed by urea carboxylase / allophanate hydrolase: C5L36_0B06440.
- Prephenate <=> 3-(4-Hydroxyphenyl)pyruvate. Prephenate + NADP+ <=> 3-(4-Hydroxyphenyl)pyruvate + CO2 + NADPH + H+ (R01730, EC 1.3.1.13). Catalysed by prephenate dehydrogenase (NADP+): C5L36_0B09140.
- Isocitrate <=> 2-Oxoglutarate. Isocitrate + NAD+ <=> 2-Oxoglutarate + CO2 + NADH + H+ (R00709, EC 1.1.1.41). Catalysed by isocitrate dehydrogenase (NAD+): C5L36_0C04360, C5L36_0D03230.
- Isocitrate <=> Oxalosuccinate. Isocitrate + NADP+ <=> Oxalosuccinate + NADPH + H+ (R01899, EC 1.1.1.42). Catalysed by isocitrate dehydrogenase: C5L36_0C02220, C5L36_0C07130.
- Oxalosuccinate <=> 2-Oxoglutarate. Oxalosuccinate <=> 2-Oxoglutarate + CO2 (R00268, EC 1.1.1.42). Catalysed by isocitrate dehydrogenase: C5L36_0C02220, C5L36_0C07130.
- (S)-Malate <=> Fumarate. (S)-Malate <=> Fumarate + H2O (R01082, EC 4.2.1.2). Catalysed by fumarate hydratase, class II: C5L36_0B00710.
- D-Glucose 1-phosphate <=> alpha-D-Glucose 6-phosphate (R00959, EC 5.4.2.2). Catalysed by phosphoglucomutase: C5L36_0B06500, C5L36_0C01880.
- alpha-D-Glucose 6-phosphate <=> beta-D-Glucose 6-phosphate (R02739, EC 5.1.3.15, 5.3.1.9). Catalysed by glucose-6-phosphate 1-epimerase: C5L36_0E05630; glucose-6-phosphate isomerase: C5L36_0B12160.
- beta-D-Glucose 6-phosphate <=> D-Glucono-1,5-lactone 6-phosphate. beta-D-Glucose 6-phosphate + NADP+ <=> D-Glucono-1,5-lactone 6-phosphate + NADPH + H+ (R02736, EC 1.1.1.363, 1.1.1.49). Catalysed by glucose-6-phosphate 1-dehydrogenase: C5L36_0A11100.
- D-Glucono-1,5-lactone 6-phosphate <=> 6-Phospho-D-gluconate. D-Glucono-1,5-lactone 6-phosphate + H2O <=> 6-Phospho-D-gluconate (R02035, EC 3.1.1.31). Catalysed by 6-phosphogluconolactonase: C5L36_0D02570, C5L36_0E01380.
- 6-Phospho-D-gluconate <=> D-Ribulose 5-phosphate. 6-Phospho-D-gluconate + NADP+ <=> D-Ribulose 5-phosphate + CO2 + NADPH + H+ (R01528, EC 1.1.1.44). Catalysed by 6-phosphogluconate dehydrogenase: C5L36_0C07630.
- 6-Phospho-D-gluconate <=> D-Ribulose 5-phosphate. 6-Phospho-D-gluconate + NAD+ <=> D-Ribulose 5-phosphate + CO2 + NADH + H+ (R10221, EC 1.1.1.343). Catalysed by 6-phosphogluconate dehydrogenase: C5L36_0C07630.
- beta-D-Glucose 6-phosphate <=> D-Glucono-1,5-lactone 6-phosphate. beta-D-Glucose 6-phosphate + NAD+ <=> D-Glucono-1,5-lactone 6-phosphate + NADH + H+ (R10907, EC 1.1.1.363). Catalysed by glucose-6-phosphate 1-dehydrogenase: C5L36_0A11100.
- alpha-D-Glucose 6-phosphate <=> beta-D-Fructose 6-phosphate (R02740, EC 5.3.1.9). Catalysed by glucose-6-phosphate isomerase: C5L36_0B12160.
- alpha-D-Glucose 6-phosphate <=> D-Fructose 6-phosphate (R13199, EC 5.3.1.9). Catalysed by glucose-6-phosphate isomerase: C5L36_0B12160.
- D-Glucose 1-phosphate <=> D-Glucose 6-phosphate (R08639, EC 5.4.2.2). Catalysed by phosphoglucomutase: C5L36_0B06500, C5L36_0C01880.
- D-Glucose 6-phosphate <=> D-Glucose. ATP + D-Glucose <=> ADP + D-Glucose 6-phosphate (R00299, EC 2.7.1.1). Catalysed by hexokinase: C5L36_0B08820, C5L36_0C00280, C5L36_0D03070, C5L36_0D05250.
- D-Gluconic acid <=> 6-Phospho-D-gluconate. ATP + D-Gluconic acid <=> ADP + 6-Phospho-D-gluconate (R01737, EC 2.7.1.12). Catalysed by gluconokinase: C5L36_0B09560.
- D-Glucose 6-phosphate <=> D-Fructose 6-phosphate (R00771, EC 5.3.1.9). Catalysed by glucose-6-phosphate isomerase: C5L36_0B12160.
- D-Glucose 6-phosphate <=> 1D-myo-Inositol 3-phosphate (R07324, EC 5.5.1.4). Catalysed by myo-inositol-1-phosphate synthase: C5L36_0B00110.
- Starch <=> D-Glucose 1-phosphate. Starch + Orthophosphate <=> Amylose + D-Glucose 1-phosphate (R02111, EC 2.4.1.1). Catalysed by glycogen phosphorylase: C5L36_0A11340; glycogen debranching enzyme: C5L36_0C11440.
- alpha,alpha-Trehalose <=> D-Glucose. alpha,alpha-Trehalose + H2O <=> 2 D-Glucose (R00010, EC 3.2.1.28). Catalysed by alpha,alpha-trehalase: C5L36_0D01960.
- L-Homoserine <=> O-Succinyl-L-homoserine. Succinyl-CoA + L-Homoserine <=> CoA + O-Succinyl-L-homoserine (R01777, EC 2.3.1.46). Catalysed by homoserine O-acetyltransferase/O-succinyltransferase: C5L36_0A01290.
- O-Succinyl-L-homoserine <=> Succinate + L-Cystathionine. O-Succinyl-L-homoserine + L-Cysteine <=> L-Cystathionine + Succinate (R03260, EC 2.5.1.48). Catalysed by cystathionine gamma-synthase: C5L36_0C09840.
- Succinate <=> Succinyl-CoA. GTP + Succinate + CoA <=> GDP + Orthophosphate + Succinyl-CoA (R00432, EC 6.2.1.4). Catalysed by succinyl-CoA synthetase alpha subunit: C5L36_0B11140; succinyl-CoA synthetase beta subunit: C5L36_0A11560.
- Succinate <=> Succinyl-CoA. ITP + Succinate + CoA <=> IDP + Orthophosphate + Succinyl-CoA (R00727, EC 6.2.1.4). Catalysed by succinyl-CoA synthetase alpha subunit: C5L36_0B11140; succinyl-CoA synthetase beta subunit: C5L36_0A11560.
- Succinate <=> Fumarate. Quinone + Succinate <=> Hydroquinone + Fumarate (R02164, EC 1.3.5.1). Catalysed by succinate dehydrogenase (ubiquinone) flavoprotein subunit: C5L36_0A12980; succinate dehydrogenase (ubiquinone) iron-sulfur subunit: C5L36_0A03380; succinate dehydrogenase (ubiquinone) cytochrome b560 subunit: C5L36_0C09790; succinate dehydrogenase (ubiquinone) membrane anchor subunit: C5L36_0E04220.
- L-Threonine <=> Glycine. L-Threonine <=> Glycine + Acetaldehyde (R00751, EC 4.1.2.48). Catalysed by threonine aldolase: C5L36_0C00870, C5L36_0D00720.
- L-Threonine <=> 2-Oxobutanoate. L-Threonine <=> 2-Oxobutanoate + Ammonia (R00996, EC 4.3.1.19). Catalysed by threonine dehydratase: C5L36_0A11950, C5L36_0A11960.
- Fe-coproporphyrin III <=> Coproporphyrin III. Fe-coproporphyrin III + 2 H+ <=> Coproporphyrin III + Fe2+ (R11329, EC 4.99.1.9). Catalysed by protoporphyrin/coproporphyrin ferrochelatase: C5L36_0C00330.
- Aminofructose 6-phosphate <=> Iminoerythrose 4-phosphate. Aminofructose 6-phosphate + D-Ribose 5-phosphate <=> Iminoerythrose 4-phosphate + Sedoheptulose 7-phosphate (R06590, EC 2.2.1.1). Catalysed by transketolase: C5L36_0C01550.
- Cadaverine <=> 5-Aminopentanal. Cadaverine + H2O + Oxygen <=> 5-Aminopentanal + Ammonia + Hydrogen peroxide (R06740, EC 1.4.3.21). Catalysed by primary-amine oxidase: C5L36_0A05370, C5L36_0B08720.
- AMP <=> ADP. ADP + H2O <=> AMP + Orthophosphate (R00122, EC 3.6.1.5). Catalysed by Golgi apyrase: C5L36_0C02780.
- AMP <=> ADP. ATP + AMP <=> 2 ADP (R00127, EC 2.7.4.3). Catalysed by adenylate kinase: C5L36_0A09940; adenylate kinase: C5L36_0A01930.
- AMP <=> IMP. AMP + H2O <=> IMP + Ammonia (R00181, EC 3.5.4.6). Catalysed by AMP deaminase: C5L36_0B10680.
- IMP <=> 1-(5'-Phosphoribosyl)-5-formamido-4-imidazolecarboxamide. IMP + H2O <=> 1-(5'-Phosphoribosyl)-5-formamido-4-imidazolecarboxamide (R01127, EC 3.5.4.10). Catalysed by phosphoribosylaminoimidazolecarboxamide formyltransferase / IMP cyclohydrolase: C5L36_0E04560.
- IMP <=> Xanthosine 5'-phosphate. IMP + NAD+ + H2O <=> Xanthosine 5'-phosphate + NADH + H+ (R01130, EC 1.1.1.205). Catalysed by IMP dehydrogenase: C5L36_0A04350, C5L36_0E03200.
- Xanthosine <=> Xanthine. Xanthosine + Orthophosphate <=> Xanthine + alpha-D-Ribose 1-phosphate (R02297, EC 2.4.2.1). Catalysed by purine-nucleoside phosphorylase: C5L36_0C07100.
- AMP <=> ADP. Nucleoside triphosphate + AMP <=> NDP + ADP (R00333, EC 2.7.4.10). Catalysed by nucleoside-triphosphate--adenylate kinase: C5L36_0A01320.
- Sulfate <=> Adenylyl sulfate. ATP + Sulfate <=> Diphosphate + Adenylyl sulfate (R00529, EC 2.7.7.4). Catalysed by sulfate adenylyltransferase: C5L36_0C09290.
- L-Asparagine <=> L-Aspartate. ATP + L-Aspartate + L-Glutamine + H2O <=> AMP + Diphosphate + L-Asparagine + L-Glutamate (R00578, EC 6.3.5.4). Catalysed by asparagine synthase (glutamine-hydrolysing): C5L36_0C06820.
- N-Acetylornithine <=> L-Ornithine. N-Acetylornithine + H2O <=> Acetate + L-Ornithine (R00669, EC 3.5.1.16). Catalysed by acetylornithine deacetylase: C5L36_0C02360.
- Ethanol <=> Acetaldehyde. Ethanol + NADP+ <=> Acetaldehyde + NADPH + H+ (R00746, EC 1.1.1.2). Catalysed by alcohol dehydrogenase (NADP+): C5L36_0B00440, C5L36_0B12280, C5L36_0C00930, C5L36_0D04320, C5L36_0D04330.
- Ethanol <=> Acetaldehyde. Ethanol + NAD+ <=> Acetaldehyde + NADH + H+ (R00754, EC 1.1.1.1). Catalysed by S-(hydroxymethyl)glutathione dehydrogenase / alcohol dehydrogenase: C5L36_0B03400; alcohol dehydrogenase, propanol-preferring: C5L36_0B10480, C5L36_0C08610, C5L36_0C10060.
- 5-Phosphoribosylamine <=> 5-Phospho-alpha-D-ribose 1-diphosphate. 5-Phosphoribosylamine + Diphosphate + L-Glutamate <=> L-Glutamine + 5-Phospho-alpha-D-ribose 1-diphosphate + H2O (R01072, EC 2.4.2.14). Catalysed by amidophosphoribosyltransferase: C5L36_0B05390.
- L-Leucine <=> 4-Methyl-2-oxopentanoate. L-Leucine + 2-Oxoglutarate <=> 4-Methyl-2-oxopentanoate + L-Glutamate (R01090, EC 2.6.1.42). Catalysed by branched-chain amino acid aminotransferase: C5L36_0B05710, C5L36_0C09980.
- Butanoyl-CoA <=> Crotonoyl-CoA. Butanoyl-CoA + FAD <=> FADH2 + Crotonoyl-CoA (R01175, EC 1.3.3.6). Catalysed by acyl-CoA oxidase: C5L36_0C05250.
- beta-D-Glucose <=> beta-D-Glucose 6-phosphate. ATP + beta-D-Glucose <=> ADP + beta-D-Glucose 6-phosphate (R01600, EC 2.7.1.1). Catalysed by hexokinase: C5L36_0B08820, C5L36_0C00280, C5L36_0D03070, C5L36_0D05250.
- Apo-[acyl-carrier protein] <=> Acyl-carrier protein. CoA + Apo-[acyl-carrier protein] <=> Adenosine 3',5'-bisphosphate + Acyl-carrier protein (R01625, EC 2.7.8.7). Catalysed by holo-[acyl-carrier protein] synthase: C5L36_0C04610.
- alpha-D-Glucose <=> alpha-D-Glucose 6-phosphate. ATP + alpha-D-Glucose <=> ADP + alpha-D-Glucose 6-phosphate (R01786, EC 2.7.1.1). Catalysed by hexokinase: C5L36_0B08820, C5L36_0C00280, C5L36_0D03070, C5L36_0D05250.
- Homoisocitrate <=> 2-Oxoadipate. Homoisocitrate + NAD+ <=> 2-Oxoadipate + CO2 + NADH + H+ (R01934, EC 1.1.1.87). Catalysed by homoisocitrate dehydrogenase: C5L36_0C04140.
- 2-Hexaprenyl-3-methyl-5-hydroxy-6-methoxy-1,4-benzoquinone <=> Ubiquinone-6. 2-Hexaprenyl-3-methyl-5-hydroxy-6-methoxy-1,4-benzoquinone + S-Adenosyl-L-methionine <=> Ubiquinone-6 + S-Adenosyl-L-homocysteine (R02175, EC 2.1.1.64). Catalysed by polyprenyldihydroxybenzoate methyltransferase / 3-demethylubiquinol 3-O-methyltransferase: C5L36_0C07580.
- N-Acetylornithine <=> N-Acetyl-L-glutamate 5-semialdehyde. N-Acetylornithine + 2-Oxoglutarate <=> N-Acetyl-L-glutamate 5-semialdehyde + L-Glutamate (R02283, EC 2.6.1.11). Catalysed by acetylornithine aminotransferase: C5L36_0B10040.
- (R,R)-Butane-2,3-diol <=> (R)-Acetoin. (R,R)-Butane-2,3-diol + NAD+ <=> (R)-Acetoin + NADH + H+ (R02946, EC 1.1.1.4). Catalysed by (R,R)-butanediol dehydrogenase / meso-butanediol dehydrogenase / diacetyl reductase: C5L36_0B02110.
- 5-Phosphoribosylamine <=> 5'-Phosphoribosylglycinamide. ATP + 5-Phosphoribosylamine + Glycine <=> ADP + Orthophosphate + 5'-Phosphoribosylglycinamide (R04144, EC 6.3.4.13). Catalysed by phosphoribosylamine--glycine ligase / phosphoribosylformylglycinamidine cyclo-ligase: C5L36_0A10030.
- 5'-Phosphoribosylglycinamide <=> 5'-Phosphoribosyl-N-formylglycinamide. 10-Formyltetrahydrofolate + 5'-Phosphoribosylglycinamide <=> Tetrahydrofolate + 5'-Phosphoribosyl-N-formylglycinamide (R04325, EC 2.1.2.2). Catalysed by phosphoribosylglycinamide formyltransferase: C5L36_0C06160.
- 5'-Phosphoribosyl-N-formylglycinamide <=> 2-(Formamido)-N1-(5'-phosphoribosyl)acetamidine. ATP + 5'-Phosphoribosyl-N-formylglycinamide + L-Glutamine + H2O <=> ADP + Orthophosphate + 2-(Formamido)-N1-(5'-phosphoribosyl)acetamidine + L-Glutamate (R04463, EC 6.3.5.3). Catalysed by phosphoribosylformylglycinamidine synthase: C5L36_0A11200.
- 2-(Formamido)-N1-(5'-phosphoribosyl)acetamidine <=> Aminoimidazole ribotide. ATP + 2-(Formamido)-N1-(5'-phosphoribosyl)acetamidine <=> ADP + Orthophosphate + Aminoimidazole ribotide (R04208, EC 6.3.3.1). Catalysed by phosphoribosylamine--glycine ligase / phosphoribosylformylglycinamidine cyclo-ligase: C5L36_0A10030.
- 1-(5-Phospho-D-ribosyl)-5-amino-4-imidazolecarboxylate <=> Aminoimidazole ribotide. 1-(5-Phospho-D-ribosyl)-5-amino-4-imidazolecarboxylate <=> Aminoimidazole ribotide + CO2 (R04209, EC 4.1.1.21). Catalysed by phosphoribosylaminoimidazole carboxylase: C5L36_0A02730.
- 1-(5-Phospho-D-ribosyl)-5-amino-4-imidazolecarboxylate <=> 1-(5'-Phosphoribosyl)-5-amino-4-(N-succinocarboxamide)-imidazole. ATP + 1-(5-Phospho-D-ribosyl)-5-amino-4-imidazolecarboxylate + L-Aspartate <=> ADP + Orthophosphate + 1-(5'-Phosphoribosyl)-5-amino-4-(N-succinocarboxamide)-imidazole (R04591, EC 6.3.2.6). Catalysed by phosphoribosylaminoimidazole-succinocarboxamide synthase: C5L36_0A05280.
- 1-(5'-Phosphoribosyl)-5-amino-4-(N-succinocarboxamide)-imidazole <=> 1-(5'-Phosphoribosyl)-5-amino-4-imidazolecarboxamide. 1-(5'-Phosphoribosyl)-5-amino-4-(N-succinocarboxamide)-imidazole <=> Fumarate + 1-(5'-Phosphoribosyl)-5-amino-4-imidazolecarboxamide (R04559, EC 4.3.2.2). Catalysed by adenylosuccinate lyase: C5L36_0A02440.
- 1-(5'-Phosphoribosyl)-5-amino-4-imidazolecarboxamide <=> 1-(5'-Phosphoribosyl)-5-formamido-4-imidazolecarboxamide. 10-Formyltetrahydrofolate + 1-(5'-Phosphoribosyl)-5-amino-4-imidazolecarboxamide <=> Tetrahydrofolate + 1-(5'-Phosphoribosyl)-5-formamido-4-imidazolecarboxamide (R04560, EC 2.1.2.3). Catalysed by phosphoribosylaminoimidazolecarboxamide formyltransferase / IMP cyclohydrolase: C5L36_0E04560.
- Homoisocitrate <=> (Z)-But-1-ene-1,2,4-tricarboxylate. Homoisocitrate <=> (Z)-But-1-ene-1,2,4-tricarboxylate + H2O (R04371, EC 4.2.1.36). Catalysed by homoaconitate hydratase: C5L36_0B00600.
- Lathosterol <=> 7-Dehydrocholesterol. Lathosterol + 2 Ferrocytochrome b5 + Oxygen + 2 H+ <=> 7-Dehydrocholesterol + 2 Ferricytochrome b5 + 2 H2O (R07215, EC 1.14.19.20). Catalysed by Delta7-sterol 5-desaturase: C5L36_0D00430.
- meso-2,3-Butanediol <=> (S)-Acetoin. meso-2,3-Butanediol + NAD+ <=> (S)-Acetoin + NADH + H+ (R10504, EC 1.1.1.-). Catalysed by (R,R)-butanediol dehydrogenase / meso-butanediol dehydrogenase / diacetyl reductase: C5L36_0B02110.
- Very-long-chain (3R)-3-hydroxyacyl-CoA <=> Very-long-chain 3-oxoacyl-CoA. Very-long-chain (3R)-3-hydroxyacyl-CoA + NADP+ <=> Very-long-chain 3-oxoacyl-CoA + NADPH + H+ (R10826, EC 1.1.1.330). Catalysed by 17beta-estradiol 17-dehydrogenase / very-long-chain 3-oxoacyl-CoA reductase: C5L36_0E00580.
- Very-long-chain (3R)-3-hydroxyacyl-CoA <=> Very-long-chain trans-2,3-dehydroacyl-CoA. Very-long-chain (3R)-3-hydroxyacyl-CoA <=> Very-long-chain trans-2,3-dehydroacyl-CoA + H2O (R10827, EC 4.2.1.134). Catalysed by very-long-chain (3R)-3-hydroxyacyl-CoA dehydratase: C5L36_0C02520.
- Very-long-chain trans-2,3-dehydroacyl-CoA <=> Very-long-chain acyl-CoA. Very-long-chain acyl-CoA + NADP+ <=> Very-long-chain trans-2,3-dehydroacyl-CoA + NADPH + H+ (R10828, EC 1.3.1.93). Catalysed by very-long-chain enoyl-CoA reductase: C5L36_0B10020.
- UDP-glucose <=> D-Glucose 1-phosphate. UTP + D-Glucose 1-phosphate <=> Diphosphate + UDP-glucose (R00289, EC 2.7.7.9). Catalysed by UTP--glucose-1-phosphate uridylyltransferase: C5L36_0B08750.
- UDP-glucose <=> Amylose. UDP-glucose + Amylose <=> UDP + Amylose (R00292, EC 2.4.1.11). Catalysed by glycogen synthase: C5L36_0C03050; glycogenin: C5L36_0C07840.
- D-Fructose <=> D-Fructose 6-phosphate. ATP + D-Fructose <=> ADP + D-Fructose 6-phosphate (R00760, EC 2.7.1.1). Catalysed by hexokinase: C5L36_0B08820, C5L36_0C00280, C5L36_0D03070, C5L36_0D05250.
- UDP-glucose <=> alpha,alpha'-Trehalose 6-phosphate. UDP-glucose + alpha-D-Glucose 6-phosphate <=> UDP + alpha,alpha'-Trehalose 6-phosphate (R02737, EC 2.4.1.15). Catalysed by trehalose 6-phosphate synthase: C5L36_0B12050; trehalose 6-phosphate synthase/phosphatase: C5L36_0C09040.
- alpha,alpha'-Trehalose 6-phosphate <=> alpha,alpha-Trehalose. alpha,alpha'-Trehalose 6-phosphate + H2O <=> alpha,alpha-Trehalose + Orthophosphate (R02778, EC 3.1.3.12). Catalysed by trehalose 6-phosphate synthase/phosphatase: C5L36_0C09040.
- Episterol + 2 Ferrocytochrome b5 + Oxygen + 2 H+ <=> 5,7,24(28)-Ergostatrienol + 2 Ferricytochrome b5 + 2 H2O (R07505). Catalysed by Delta7-sterol 5-desaturase: C5L36_0D00430.
- Enzyme N6-(dihydrolipoyl)lysine + NAD+ <=> Enzyme N6-(lipoyl)lysine + NADH + H+ (R07618, EC 1.8.1.4). Catalysed by dihydrolipoyl dehydrogenase: C5L36_0A06300.

Other genes on the map
- C5L36_0A01560: uncharacterized protein [K01568; EC 4.1.1.1]
- C5L36_0C09150: uncharacterized protein [K22337]

The pathway described above: Biosynthesis of secondary metabolites - Pichia kudriavzevii
KEGG pathway pkz01110

Modules complete in this genome
- Valine/isoleucine biosynthesis, pyruvate => valine / 2-oxobutanoate => isoleucine (M00019)
- Shikimate pathway, phosphoenolpyruvate + erythrose-4P => chorismate (M00022)
- Tryptophan biosynthesis, chorismate => tryptophan (M00023)
- Phenylalanine biosynthesis, chorismate => phenylpyruvate => phenylalanine (M00024)
- C10-C20 isoprenoid biosynthesis, non-plant eukaryotes (M00367)
- Histidine biosynthesis, PRPP => histidine (M00026)
- Glyoxylate cycle (M00012)
- Ergocalciferol biosynthesis, FPP => ergosterol/ergocalciferol (M00102)
- Threonine biosynthesis, aspartate => homoserine => threonine (M00018)
- C5 isoprenoid biosynthesis, mevalonate pathway (M00095)
- Leucine biosynthesis, 2-oxoisovalerate => 2-oxoisocaproate (M00432)
- Heme biosynthesis, animals and fungi, glycine => heme (M00868)
